Histidine metabolism in Prevotella sp. Marseille-P4119 (metagenomic species pangenome msp_0651)
Subsystem of Gut microbiome atlas model msp_0651, a genome-scale metabolic model of Prevotella sp. Marseille-P4119 (metagenomic species pangenome msp_0651). It holds 14 reactions.
The model file names no subsystems; reactions are grouped by the subsystem or pathway that their identifiers have in BiGG, VMH, KEGG or MetaCyc, so a group may be only a fragment of its pathway.

1. 1-(5-Phospho-D-ribosyl)-ATP:pyrophosphate phosphoribosyl-transferase, EC 2.4.2.17
   ATP + PRPP -> PPi + Phosphoribosyl-ATP  (cytosol)

2. Phosphoribosyl-ATP pyrophosphohydrolase, EC 3.6.1.31
   H2O + Phosphoribosyl-ATP -> PPi + Phosphoribosyl-AMP  (cytosol)

3. 1-(5-phospho-D-ribosyl)-AMP 1,6-hydrolase, EC 3.5.4.19
   H2O + Phosphoribosyl-AMP <-> phosphoribosylformiminoaicar-phosphate  (cytosol)

4. N-(5'-Phospho-D-ribosylformimino)-5-amino-1-, EC 5.3.1.16
   phosphoribosylformiminoaicar-phosphate <-> phosphoribulosylformimino-AICAR-phosphate  (cytosol)

5. Imidazole-glycerol-3-phosphate synthase, EC 2.4.2.-, 4.1.3.-, 4.3.2.10
   L-Glutamine + phosphoribulosylformimino-AICAR-phosphate -> L-Glutamate + H+ + D-erythro-imidazol-glycerol-phosphate + AICAR  (cytosol)

6. N-Formimino-L-glutamate formiminohydrolase, EC 3.5.3.8
   L-Glutamate + Formamide -> H2O + N-Formimino-L-glutamate  (cytosol)

7. 5-Formiminotetrahydrofolate:L-glutamate N-formiminotransferase, EC 2.1.2.5
   L-Glutamate + 5-Formiminotetrahydrofolate <-> Tetrahydrofolate + N-Formimino-L-glutamate  (cytosol)

8. 5-Amino-2-oxopentanoate:2-oxoglutarate aminotransferase, EC 2.6.1.9
   2-Oxoglutarate + L-histidinol-phosphate <-> L-Glutamate + imidazole acetol-phosphate  (cytosol)

9. D-erythro-1-(Imidazol-4-yl)glycerol 3-phosphate hydro-lyase, EC 4.2.1.19
   D-erythro-imidazol-glycerol-phosphate -> H2O + imidazole acetol-phosphate  (cytosol)

10. L-Histidine ammonia-lyase, EC 4.3.1.3
   L-Histidine <-> NH3 + Urocanate  (cytosol)

11. 4-imidazolone-5-propanoate amidohydrolase, EC 3.5.2.7
   H2O + 4-Imidazolone-5-propanoate -> N-Formimino-L-glutamate  (cytosol)

12. 4,5-Dihydro-4-oxo-5-imidazolepropanoate hydro-lyase, EC 4.2.1.49
   4-Imidazolone-5-propanoate -> H2O + Urocanate  (cytosol)

13. L-Histidinol-phosphate phosphohydrolase, EC 3.1.3.15
   H2O + L-histidinol-phosphate -> Phosphate + H+ + L-Histidinol  (cytosol)

14. Imidazole acetaldehyde:NAD+ oxidoreductase, EC 1.2.1.3
   H2O + NAD + Imidazole acetaldehyde -> NADH + 2 H+ + 4-Imidazoleacetate  (cytosol)